Cardiolipin Biosynthesis CL(i-13:0/14:0/15:0/16:0) (SMP0310432, PW316089)

Organism: Mus musculus
Category: Metabolite Pathway / Metabolic
Propagated by homology from PW233035

Summary:
Cardiolipin (CL) is an important component of the inner mitochondrial membrane where it constitutes about 20% of the total lipid composition. It is essential for the optimal function of numerous enzymes that are involved in mitochondrial energy metabolism (Wikipedia). Cardiolipin biosynthesis occurs mainly in the mitochondria, but there also exists an alternative synthesis route for CDP-diacylglycerol that takes place in the endoplasmic reticulum. This second route may supplement this pathway. All membrane-localized enzymes are coloured dark green in the image. First, dihydroxyacetone phosphate (or glycerone phosphate) from glycolysis is used by the cytosolic enzyme glycerol-3-phosphate dehydrogenase [NAD(+)] to synthesize sn-glycerol 3-phosphate. Second, the mitochondrial outer membrane enzyme glycerol-3-phosphate acyltransferase esterifies an acyl-group to the sn-1 position of sn-glycerol 3-phosphate to form 1-acyl-sn-glycerol 3-phosphate (lysophosphatidic acid or LPA). Third, the enzyme 1-acyl-sn-glycerol-3-phosphate acyltransferase converts LPA into phosphatidic acid (PA or 1,2-diacyl-sn-glycerol 3-phosphate) by esterifying an acyl-group to the sn-2 position of the glycerol backbone. PA is then transferred to the inner mitochondrial membrane to continue cardiolipin synthesis. Fourth, magnesium-dependent phosphatidate cytidylyltransferase catalyzes the conversion of PA into CDP-diacylglycerol. Fifth, CDP-diacylglycerol--glycerol-3-phosphate 3-phosphatidyltransferase synthesizes phosphatidylglycerophosphate (PGP). Sixth, phosphatidylglycerophosphatase and protein-tyrosine phosphatase dephosphorylates PGP to form phosphatidylglycerol (PG). Last, cardiolipin synthase catalyzes the synthesis of cardiolipin by transferring a phosphatidyl group from a second CDP-diacylglycerol to PG. It requires a divalent metal cation cofactor.

Reactions among these elements:
1. Dihydroxyacetone phosphate + NADH => Glycerol 3-phosphate + NAD; catalysed by Glycerol-3-phosphate dehydrogenase [NAD(+)], cytoplasmic (Gpd1)
2. Isotridecanoyl-CoA + Glycerol 3-phosphate => Coenzyme A + LysoPA(i-13:0/0:0); catalysed by Glycerol-3-phosphate acyltransferase

Proteins:
Glycerol-3-phosphate dehydrogenase [NAD(+)], cytoplasmic (Gpd1, P13707); Glycerol-3-phosphate dehydrogenase [NAD(+)], cytoplasmic (Gpd1, Q5DTS5); 1-Acyl-sn-glycerol-3-phosphate acyltransferase epsilon (Agpat5, Q9D1E8); 1-acyl-sn-glycerol-3-phosphate acyltransferase epsilon (Agpat5, Q8CGN6); Phosphatidate cytidylyltransferase 2 (Cds2, Q99L43); Phosphatidate cytidylyltransferase 2 (Cds2, Q6NSU1); CDP-diacylglycerol--glycerol-3-phosphate 3-phosphatidyltransferase, mitochondrial (Pgs1, Q8BHF7); CDP-diacylglycerol--glycerol-3-phosphate 3-phosphatidyltransferase, mitochondrial (Pgs1, Q8R4R7); Phosphatidylglycerophosphatase and protein-tyrosine phosphatase 1 (Ptpmt1, Q66GT5); Phosphatidylglycerophosphatase and protein-tyrosine phosphatase 1 (Ptpmt1, Q9D622); Glycerol-3-phosphate acyltransferase; Cardiolipin synthase

Genes in the diagram:
Gpam, Crls1

Metabolites:
CDP-DG(15:0/16:0); Coenzyme A; Cytidine monophosphate; Cytidine triphosphate; Dihydroxyacetone phosphate; Glycerol 3-phosphate; Hydrogen Ion; Isotridecanoyl-CoA; LysoPA(i-13:0/0:0); NAD; NADH; PG(16:0/16:0); Phosphate; Pyrophosphate; Tetradecanoyl-CoA ; Water

References:
PMID 3027100, PMID 3755721, PMID 3015943, PMID 1721057, PMID 16682971, PMID 16141072